AGORA2 Streptococcus agalactiae GB00975: Ubiquinone and other terpenoid-quinone biosynthesis
Organism: Streptococcus agalactiae GB00975
18 reactions and 1 gene.

1. Chorismate pyruvate lyase, EC 4.1.3.40
   chorismate => 4-hydroxybenzoate + Pyruvate  (cytosol)

2. Hydroxybenzoate octaprenyltransferase, EC 2.5.1.39
   4-hydroxybenzoate + all-trans-Octaprenyl diphosphate => 3-Octaprenyl-4-hydroxybenzoate + Diphosphate  (cytosol)

3. Octaprenyl-hydroxybenzoate decarboxylase, EC 4.1.1.-
   3-Octaprenyl-4-hydroxybenzoate + proton => 2-Octaprenylphenol + Carbon dioxide  (cytosol)

4. 2-Octaprenylphenol hydroxylase (anaerobic)
   2-Octaprenylphenol + 2 ATP + 3 Water + Nicotinamide adenine dinucleotide => 2-Octaprenyl-6-hydroxyphenol + 2 ADP + 3 proton + Nicotinamide adenine dinucleotide - reduced + 2 hydrogenphosphate  (cytosol)

5. 2-octaprenyl-6-hydroxyphenol methylase, EC 2.1.1.222, 2.1.1.64
   2-Octaprenyl-6-hydroxyphenol + S-Adenosyl-L-methionine => 2-Octaprenyl-6-methoxyphenol + S-Adenosyl-L-homocysteine + proton  (cytosol)

6. 2-octaprenyl-6-methoxyphenol hydroxylase (anaerobic), EC 1.14.13.-
   2-Octaprenyl-6-methoxyphenol + 2 ATP + 3 Water + Nicotinamide adenine dinucleotide => 2-Octaprenyl-6-methoxy-1,4-benzoquinol + 2 ADP + 3 proton + Nicotinamide adenine dinucleotide - reduced + 2 hydrogenphosphate  (cytosol)

7. 2-Octaprenyl-6-methoxy-benzoquinol methylase, EC 2.1.1.201
   2-Octaprenyl-6-methoxy-1,4-benzoquinol + S-Adenosyl-L-methionine => 2-Octaprenyl-3-methyl-6-methoxy- 1,4-benzoquinol + S-Adenosyl-L-homocysteine + proton  (cytosol)

8. 2-Octaprenyl-3-methyl-6-methoxy-1,4-benzoquinol hydroxylase (anaerobic), EC 1.14.13.-
   2-Octaprenyl-3-methyl-6-methoxy- 1,4-benzoquinol + 2 ATP + 3 Water + Nicotinamide adenine dinucleotide => 2-Octaprenyl-3-methyl-5-hydroxy-6-methoxy-1,4-benzoquinol + 2 ADP + 3 proton + Nicotinamide adenine dinucleotide - reduced + 2 hydrogenphosphate  (cytosol)

9. 3-Dimethylubiquinonol 3-methyltransferase, EC 2.1.1.64
   2-Octaprenyl-3-methyl-5-hydroxy-6-methoxy-1,4-benzoquinol + S-Adenosyl-L-methionine => S-Adenosyl-L-homocysteine + proton + Ubiquinol-8  (cytosol)

10. S-adenosylmethione:2-demthylmenaquinone methyltransferase (menaquinone 7), reversed, EC 2.1.1.163
   S-Adenosyl-L-homocysteine + proton + Menaquinone 7 => 2-Demethylmenaquinone 7 + S-Adenosyl-L-methionine  (cytosol)

11. 1,4-dihydroxy-2-naphthoate polyprenyltransferase, EC 2.5.1.74
   2-Demethylmenaquinone 7 + Carbon dioxide + Nicotinamide adenine dinucleotide - reduced + Diphosphate => 1,4-Dihydroxy-2-naphthoate + all-trans-Heptaprenyl diphosphate + Nicotinamide adenine dinucleotide  (cytosol)

12. 1,4-dihydroxy-2-naphthoate octaprenyltransferase
   1,4-Dihydroxy-2-naphthoate + all-trans-Octaprenyl diphosphate => 2-Demethylmenaquinone 8 + Carbon dioxide + proton + Diphosphate  (cytosol)
   Genes: 1154965.3.868.peg

13. S-adenosylmethione:2-demthylmenaquinone methyltransferase (menaquinone 8)
   2-Demethylmenaquinone 8 + S-Adenosyl-L-methionine => S-Adenosyl-L-homocysteine + proton + Menaquinone 8  (cytosol)

14. 2 succinyl 6 hydroxy 2 4 cyclohexadiene 1 carboxylate synthase, EC 4.2.99.20, 2.2.1.9
   2-Oxoglutarate + proton + Isochorismate <=> 2-Succinyl-6-hydroxy-2,4-cyclohexadiene-1-carboxylate + Carbon dioxide + Pyruvate  (cytosol)

15. O-succinylbenzoate-CoA synthase, EC 4.2.1.-
   2-Succinyl-6-hydroxy-2,4-cyclohexadiene-1-carboxylate => Water + o-Succinylbenzoate  (cytosol)

16. o-succinylbenzoate-CoA ligase, EC 6.2.1.26
   ATP + Coenzyme A + o-Succinylbenzoate => AMP + Diphosphate + O-Succinylbenzoyl-CoA  (cytosol)

17. naphthoate synthase, EC 4.1.3.36
   O-Succinylbenzoyl-CoA => Coenzyme A + 1,4-Dihydroxy-2-naphthoate  (cytosol)

18. isochorismate synthase, EC 5.4.99.6
   chorismate <=> Isochorismate  (cytosol)